Path2Models BMID000000142468: Cysteine and methionine metabolism
Organism: Escherichia coli P12b
39 reactions and 47 genes.
The model assigns no subsystems; reactions are grouped by the KEGG pathway of their KEGG reaction, so a group may be only a fragment of its pathway. Arrows are two-way because the pipeline did not curate directions.

reaction | equation | compartment | EC | gene rule | PMID
ATP:L-aspartate 4-phosphotransferase | ATP + L-aspartate(1-) <=> 4-phosphonato-L-aspartic acid(2-) + ADP | intracellular | 2.7.2.4 | P12B_c0001 or P12B_c4061 or P12B_c4130 or MetaCyc_GI9X_1_MONOMER or MetaCyc_GI9X_4145_MONOMER or MetaCyc_GI9X_4226_MONOMER | -
L-Aspartate-4-semialdehyde:NADP+ oxidoreductase (phosphorylating) | H(+) + 4-phosphonato-L-aspartic acid(2-) + NADPH <=> L-aspartate 4-semialdehyde + NADP(+) + phosphate | intracellular | 1.2.1.11 | P12B_c3535 or MetaCyc_GI9X_3603_MONOMER | -
L-Homoserine:NAD+ oxidoreductase | H(+) + NADH(2-) + L-aspartate 4-semialdehyde <=> L-homoserine zwitterion + NAD(+) | intracellular | 1.1.1.3 | P12B_c0001 or P12B_c4061 | -
L-homoserine:NADP+ oxidoreductase | H(+) + L-aspartate 4-semialdehyde + NADPH <=> L-homoserine zwitterion + NADP(+) | intracellular | 1.1.1.3 | P12B_c0001 or P12B_c4061 or MetaCyc_GI9X_1_MONOMER or MetaCyc_GI9X_4145_MONOMER | -
Succinyl-CoA:L-homoserine O-succinyltransferase | CoA + O-succinyl-L-homoserinate(1-) <=> L-homoserine zwitterion + succinyl-CoA(5-) | intracellular | 2.3.1.46 | P12B_c4120 | -
Acetyl-CoA:L-homoserine O-acetyltransferase | CoA + O-acetyl-L-homoserine zwitterion <=> acetyl-CoA(4-) + L-homoserine zwitterion | intracellular | 2.3.1.31 | - | -
acetyl-CoA:L-serine O-acetyltransferase | CoA + O-acetyl-L-serine zwitterion <=> acetyl-CoA(4-) + L-serine | intracellular | 2.3.1.30 | P12B_c3737 or MetaCyc_GI9X_3806_MONOMER | -
L-Serine hydro-lyase | 2-aminoacrylic acid + H2O <=> L-serine | intracellular | 4.3.1.17 | P12B_c1268 or P12B_c2895 or P12B_c3228 | -
L-serine hydro-lyase (adding homocysteine; L-cystathionine-forming) | H2O + L-cystathionine dizwitterion <=> homocysteine zwitterion + L-serine | intracellular | 4.2.1.22 | MetaCyc_GI9X_2573_MONOMER or MetaCyc_GI9X_2580_MONOMER | -
5-Methyltetrahydrofolate:L-homocysteine S-methyltransferase | L-methionine zwitterion + (6S)-5,6,7,8-tetrahydrofolate <=> homocysteine zwitterion + 5-methyltetrahydrofolate(2-) | intracellular | 2.1.1.13, 2.1.1.14 | P12B_c4126 or P12B_c0315 or P12B_c3953 or MetaCyc_GI9X_4222_MONOMER | -
L-cystathionine L-homocysteine-lyase (deaminating; pyruvate-forming) | H2O + L-cystathionine dizwitterion <=> homocysteine zwitterion + NH4(+) + pyruvate | intracellular | 4.4.1.8 | P12B_c1460 or P12B_c3108 or MetaCyc_GI9X_3167_MONOMER or MetaCyc_GI9X_3168_MONOMER | -
5-Methyltetrahydropteroyltri-L-glutamate:L-homocysteine S-methyltransferase | homocysteine zwitterion + 5-methyltetrahydropteroyltri-L-glutamate(4-) <=> tetrahydropteroyltri-L-glutamate(4-) + L-methionine zwitterion | intracellular | 2.1.1.14 | P12B_c3953 or P12B_c0315 or P12B_c4126 or MetaCyc_GI9X_4032_MONOMER or MetaCyc_GI9X_4222_MONOMER | -
R07396 | 4-methylthio-2-oxobutanoate + L-glutamate <=> 2-oxoglutarate + L-methionine zwitterion | intracellular | 2.6.1.2, 2.6.1.42, 2.6.1.5, 2.6.1.57, 2.6.1.6, 2.6.1.73 | P12B_c4158 | -
L-cysteate:2-oxoglutarate aminotransferase | 2-oxoglutarate + L-cysteate(1-) <=> 3-sulfonatopyruvate(2-) + L-glutamate | intracellular | 2.6.1.1 | MetaCyc_GI9X_939_MONOMER | -
ATP:L-methionine S-adenosyltransferase | H2O + ATP + L-methionine zwitterion <=> diphosphate(3-) + S-adenosyl-L-methionine + phosphate | intracellular | 2.5.1.6 | P12B_c3031 or MetaCyc_GI9X_3089_MONOMER | -
S-adenosyl-L-methionine carboxy-lyase [(5-deoxy-5-adenosyl)(3-aminopropyl)methylsulfonium-forming] | H(+) + S-adenosyl-L-methionine <=> CO(2) + S-adenosylmethioninaminium | intracellular | 4.1.1.50 | P12B_c0109 or MetaCyc_GI9X_109_MONOMER | -
S-adenosylmethioninamine:putrescine 3-aminopropyltransferase | H(+) + spermidine(3+) + 5'-S-methyl-5'-thioadenosine <=> putrescine + S-adenosylmethioninaminium | intracellular | 2.5.1.16 | P12B_c0110 or MetaCyc_GI9X_110_MONOMER | -
S-adenosylmethioninamine:spermidine 3-aminopropyltransferase | H(+) + 5'-S-methyl-5'-thioadenosine + spermine(4+) <=> spermidine(3+) + S-adenosylmethioninaminium | intracellular | 2.5.1.16, 2.5.1.22 | P12B_c0110 | -
S-Adenosyl-L-methionine:DNA (cytosine-5-)-methyltransferase | H(+) + a DNA 5-methylcytosine + S-adenosyl-L-homocysteine <=> DNA-Cytosines + S-adenosyl-L-methionine | intracellular | 2.1.1.37 | P12B_c1064 or MetaCyc_GI9X_397_MONOMER | -
S-Adenosyl-L-methionine:L-homocysteine S-methyltransferase | H(+) + S-adenosyl-L-homocysteine + L-methionine zwitterion <=> homocysteine zwitterion + S-adenosyl-L-methionine | intracellular | 2.1.1.-, 2.1.1.10 | P12B_c0315 or P12B_c3953 or P12B_c4126 or MetaCyc_GI9X_323_MONOMER or MetaCyc_GI9X_4032_MONOMER | -
S-(5-deoxy-D-ribos-5-yl)-L-homocysteine homocysteine-lyase [(4S)-4,5-dihydroxypentan-2,3-dione-forming] | homocysteine zwitterion + (S)-4,5-dihydroxypentane-2,3-dione <=> S-(5-deoxy-D-ribos-5-yl)-L-homocysteine zwitterion | intracellular | 4.4.1.21 | P12B_c2794 or MetaCyc_GI9X_2845_MONOMER | -
S-Adenosyl-L-homocysteine homocysteinylribohydrolase | adenine + S-(5-deoxy-D-ribos-5-yl)-L-homocysteine zwitterion <=> S-adenosyl-L-homocysteine + H2O | intracellular | 3.2.2.9 | P12B_c0148 or MetaCyc_GI9X_148_MONOMER | -
O4-succinyl-L-homoserine:hydrogen sulfide S-(3-amino-3-carboxypropyl)transferase | O-succinyl-L-homoserinate(1-) + hydrogen sulfide <=> homocysteine zwitterion + succinate(2-) | intracellular | 2.5.1.-, 2.5.1.48, 4.2.99.9 | P12B_c4060 | -
O-acetyl-L-homoserine acetate-lyase (L-homocysteine forming) | H(+) + thioredoxin + trioxidosulfanidosulfate(1-) + O-acetyl-L-homoserine zwitterion <=> homocysteine zwitterion + thioredoxin disulfide + acetate + HSO(3)(-) | intracellular | 2.5.1.49 | P12B_c4060 | -
O3-acetyl-L-serine:hydrogen-sulfide 2-amino-2-carboxyethyltransferase | acetate + L-cysteine zwitterion <=> O-acetyl-L-serine zwitterion + hydrogen sulfide | intracellular | 2.5.1.47, 2.5.1.49, 2.5.1.65, 4.2.99.8 | P12B_c2526 or P12B_c2533 or MetaCyc_GI9X_2573_MONOMER or MetaCyc_GI9X_2580_MONOMER | -
O3-Acetyl-L-serine acetate-lyase (adding hydrogen sulfide) | H(+) + S-sulfo-L-cysteine + acetate <=> trioxidosulfanidosulfate(1-) + O-acetyl-L-serine zwitterion | intracellular | 2.5.1.47, 2.5.1.48 | P12B_c2533 or MetaCyc_GI9X_2573_MONOMER or MetaCyc_GI9X_2580_MONOMER | -
3-Mercaptopyruvate:cyanide sulfurtransferase | pyruvate + trioxidosulfanidosulfate(1-) <=> 3-mercaptopyruvate + HSO(3)(-) | intracellular | 2.8.1.2 | P12B_c1326 or P12B_c2621 | -
D-cysteine sulfide-lyase (deaminating; pyruvate-forming) | H2O + D-cysteine zwitterion <=> H(+) + NH4(+) + pyruvate + hydrogen sulfide | intracellular | 4.4.1.15 | P12B_c1146 | -
L-Cysteine hydrogen-sulfide-lyase (deaminating; pyruvate-forming) | H2O + L-cysteine zwitterion <=> H(+) + NH4(+) + pyruvate + hydrogen sulfide | intracellular | 4.1.99.1, 4.4.1.1, 4.4.1.8 | P12B_c1460 or P12B_c3108 | -
O-acetyl-L-homoserine:hydrogen sulfide S-(3-amino-3-carboxypropyl)transferase | O-acetyl-L-homoserine zwitterion + hydrogen sulfide <=> homocysteine zwitterion + acetate | intracellular | 2.5.1.49, 4.2.99.10, 4.2.99.8 | P12B_c4060 or MetaCyc_GI9X_4222_MONOMER | -
O-Acetyl-L-homoserine succinate-lyase (adding cysteine) | H(+) + acetate + L-cystathionine dizwitterion <=> L-cysteine zwitterion + O-acetyl-L-homoserine zwitterion | intracellular | 2.5.1.48, 2.5.1.49, 4.2.99.9 | P12B_c4060 or MetaCyc_GI9X_4144_MONOMER | -
O-Succinyl-L-homoserine succinate-lyase (adding cysteine) | H(+) + succinate(2-) + L-cystathionine dizwitterion <=> L-cysteine zwitterion + O-succinyl-L-homoserinate(1-) | intracellular | 2.5.1.48, 4.2.99.9 | P12B_c4060 or MetaCyc_GI9X_4144_MONOMER | -
L-cystathionine cysteine-lyase (deaminating; 2-oxobutanoate-forming) | H2O + L-cystathionine dizwitterion <=> NH4(+) + 2-oxobutanoate + L-cysteine zwitterion | intracellular | 4.4.1.1 | - | -
O-Succinyl-L-homoserine succinate-lyase (deaminating; 2-oxobutanoate-forming) | H(+) + H2O + O-succinyl-L-homoserinate(1-) <=> 2 H(+) + NH4(+) + 2-oxobutanoate + succinate(2-) | intracellular | 2.5.1.48, 4.2.99.9 | P12B_c4060 or MetaCyc_GI9X_4144_MONOMER | -
L-Cystine L-Cysteine-lyase (deaminating) | H2O + L-cystine zwitterion <=> NH4(+) + pyruvate + 3-disulfanyl-L-alanine zwitterion | intracellular | 4.4.1.1, 4.4.1.8 | P12B_c1460 or P12B_c3108 | -
L-Methionine:oxygen oxidoreductase (deaminating) | H2O + dioxygen + L-methionine zwitterion <=> NH4(+) + hydrogen peroxide + 4-methylthio-2-oxobutanoate | intracellular | 1.4.3.2 | P12B_c4158 | -
Trimethylaminoacetate:L-homosysteine S-methyltransferase | homocysteine zwitterion + betaine <=> N,N-dimethylglycine zwitterion + L-methionine zwitterion | intracellular | 2.1.1.5 | P12B_c0315 or P12B_c3953 or P12B_c4126 | -
Methylthioadenosine methylthioribohydrolase | adenine + 5-S-methyl-5-thio-alpha-D-ribofuranose <=> 5'-S-methyl-5'-thioadenosine + H2O | intracellular | 3.2.2.16, 3.2.2.9 | P12B_c0148 or MetaCyc_GI9X_148_MONOMER | -
5-Methylthio-5-deoxy-D-ribose-1-phosphate ketol-isomerase | S-methyl-5-thio-alpha-D-ribose 1-phosphate(2-) <=> S-methyl-5-thio-D-ribulose 1-phosphate(2-) | intracellular | 5.3.1.23 | - | -